# Glycerolipid metabolism - Listeria monocytogenes CLIP 80459 (serotype 4b)
KEGG pathway lmc00561
Organism: Listeria monocytogenes CLIP 80459 (serotype 4b) (Prokaryotes > Bacteria > Bacilli > Listeria)
Projected from a reference pathway through KEGG orthologs, so not all of it need apply to this organism.
Class: Metabolism > Lipid metabolism

[Reactions]
  1-Acyl-sn-glycerol 3-phosphate => Phosphatidate. Phosphatidate + CoA <=> 1-Acyl-sn-glycerol 3-phosphate + Acyl-CoA (R02241, EC 2.3.1.51). Catalysed by 1-acyl-sn-glycerol-3-phosphate acyltransferase: Lm4b_01658.
  Glycerol => sn-Glycerol 3-phosphate. ATP + Glycerol <=> ADP + sn-Glycerol 3-phosphate (R00847, EC 2.7.1.30). Catalysed by glycerol kinase: Lm4b_01054, Lm4b_01548.
  Acyl phosphate + sn-Glycerol 3-phosphate => 1-Acyl-sn-glycerol 3-phosphate. Acyl phosphate + sn-Glycerol 3-phosphate <=> 1-Acyl-sn-glycerol 3-phosphate + Orthophosphate (R12241, EC 2.3.1.275). Catalysed by acyl phosphate:glycerol-3-phosphate acyltransferase: unnamed protein product (Lm4b_01294).
  1,2-Diacyl-sn-glycerol => Phosphatidate. ATP + 1,2-Diacyl-sn-glycerol <=> ADP + Phosphatidate (R02240, EC 2.7.1.107). Catalysed by diacylglycerol kinase (ATP): Lm4b_01767.
  Diglucosyldiacylglycerol => Glycerophosphoglycoglycerolipid. Phosphatidylglycerol + Diglucosyldiacylglycerol <=> 1,2-Diacyl-sn-glycerol + Glycerophosphoglycoglycerolipid (R05081, EC 2.7.8.20). Catalysed by lipoteichoic acid synthase: Lm4b_00946.
  1,2-Diacyl-sn-glycerol => 1,2-Diacyl-3-alpha-D-glucosyl-sn-glycerol. UDP-glucose + 1,2-Diacyl-sn-glycerol <=> UDP + 1,2-Diacyl-3-alpha-D-glucosyl-sn-glycerol (R10850, EC 2.4.1.337). Catalysed by 1,2-diacylglycerol 3-alpha-glucosyltransferase: Lm4b_02523.
  alpha-Kojibiosyldiacylglycerol => Glycerophosphoglycoglycerolipid. Phosphatidylglycerol + alpha-Kojibiosyldiacylglycerol <=> 1,2-Diacyl-sn-glycerol + Glycerophosphoglycoglycerolipid (R10849, EC 2.7.8.20). Catalysed by lipoteichoic acid synthase: Lm4b_00946.
  Glycerol <=> Glycerone. Glycerol + NAD+ <=> Glycerone + NADH + H+ (R01034, EC 1.1.1.6). Catalysed by glycerol dehydrogenase: Lm4b_00362.
  Glycerone => Glycerone phosphate. Phosphoenolpyruvate + Glycerone <=> Pyruvate + Glycerone phosphate (R01012, EC 2.7.1.121). Catalysed by phosphoenolpyruvate---glycerone phosphotransferase subunit DhaK: Lm4b_00366, Lm4b_02668; phosphoenolpyruvate---glycerone phosphotransferase subunit DhaL: Lm4b_00365, Lm4b_02669; phosphoenolpyruvate---glycerone phosphotransferase subunit DhaM: Lm4b_00369, Lm4b_02670.
  D-Glycerate => 2-Phospho-D-glycerate. D-Glycerate + ATP <=> 2-Phospho-D-glycerate + ADP (R08572, EC 2.7.1.165). Catalysed by glycerate 2-kinase: unnamed protein product (Lm4b_02710), Lm4b_02805.
  Acyl-[acyl-carrier protein] => Acyl phosphate. Acyl-[acyl-carrier protein] + Orthophosphate <=> Acyl phosphate + Acyl-carrier protein (R12240, EC 2.3.1.274). Catalysed by phosphate acyltransferase: plsX (Lm4b_01825).
